Cardiolipin Biosynthesis CL(11:0/i-17:0/a-21:0/i-24:0) (SMP0262884)

Organism: Mus musculus
Category: Metabolite Pathway / Metabolic

Summary
Cardiolipin (CL) is an important component of the inner mitochondrial membrane where it constitutes about 20% of the total lipid composition. It is essential for the optimal function of numerous enzymes that are involved in mitochondrial energy metabolism (Wikipedia). Cardiolipin biosynthesis occurs mainly in the mitochondria, but there also exists an alternative synthesis route for CDP-diacylglycerol that takes place in the endoplasmic reticulum. This second route may supplement this pathway. All membrane-localized enzymes are coloured dark green in the image. First, dihydroxyacetone phosphate (or glycerone phosphate) from glycolysis is used by the cytosolic enzyme glycerol-3-phosphate dehydrogenase [NAD(+)] to synthesize sn-glycerol 3-phosphate. Second, the mitochondrial outer membrane enzyme glycerol-3-phosphate acyltransferase esterifies an acyl-group to the sn-1 position of sn-glycerol 3-phosphate to form 1-acyl-sn-glycerol 3-phosphate (lysophosphatidic acid or LPA). Third, the enzyme 1-acyl-sn-glycerol-3-phosphate acyltransferase converts LPA into phosphatidic acid (PA or 1,2-diacyl-sn-glycerol 3-phosphate) by esterifying an acyl-group to the sn-2 position of the glycerol backbone. PA is then transferred to the inner mitochondrial membrane to continue cardiolipin synthesis. Fourth, magnesium-dependent phosphatidate cytidylyltransferase catalyzes the conversion of PA into CDP-diacylglycerol. Fifth, CDP-diacylglycerol--glycerol-3-phosphate 3-phosphatidyltransferase synthesizes phosphatidylglycerophosphate (PGP). Sixth, phosphatidylglycerophosphatase and protein-tyrosine phosphatase dephosphorylates PGP to form phosphatidylglycerol (PG). Last, cardiolipin synthase catalyzes the synthesis of cardiolipin by transferring a phosphatidyl group from a second CDP-diacylglycerol to PG. It requires a divalent metal cation cofactor.

References
PMID 3027100, PMID 3755721, PMID 3015943, PMID 1721057, PMID 16682971, PMID 16141072